Bile acid recycling in Homo sapiens
Subsystem of blankName (saracardoso/Metabolic_Models), a genome-scale metabolic model of Homo sapiens. It holds 33 reactions and 16 genes.

1. MAR01847, EC 3.1.6.2
   H2O + sulfoglycolithocholate → glycolithocholate + H+ + sulfate  (cytosol)
   Genes: STS
   Evidence: PMID 1606923, 10049998

2. MAR01848, EC 6.2.1.7
   AMP + choloyl-CoA + PPi ⇌ ATP + cholate + CoA  (endoplasmic reticulum)
   Genes: SLC27A5 or SLC27A2
   Evidence: PMID 10749848, 10884298, 438652

3. MAR01875
   cholate [extracellular] + GSH [cytosol] + HCO3- [cytosol] → cholate [cytosol] + GSH [extracellular] + HCO3- [extracellular]
   Genes: SLC7A9 or SLCO1A2 or SLCO1B3
   Evidence: PMID 11076394, 11076396, 14579113 Closed in the default model.

4. MAR01886
   chenodiol [extracellular] + glutathionyl-leukotriene C4 [cytosol] + HCO3- [cytosol] ⇌ chenodiol [cytosol] + glutathionyl-leukotriene C4 [extracellular] + HCO3- [extracellular]
   Genes: SLC7A9 or SLCO1A2 or SLCO1B3
   Evidence: PMID 11076394, 11076396, 14579113

5. MAR01853
   ATP [cytosol] + chenodiol [cytosol] + H2O [cytosol] → ADP [cytosol] + chenodiol [extracellular] + H+ [cytosol] + Pi [cytosol]
   Genes: ABCC2 or ABCC1
   Evidence: PMID 14716480, 15209530, 15297262 Closed in the default model.

6. MAR01864
   chenodiol [extracellular] + 2 Na+ [extracellular] → chenodiol [cytosol] + 2 Na+ [cytosol]
   Genes: SLC10A1 or SLC10A2
   Evidence: PMID 11076396, 11819755, 17404808, 6384004 Closed in the default model.

7. MAR01887
   chenodiol [extracellular] + HCO3- [cytosol] + S-glutathionyl-2-4-dinitrobenzene [cytosol] ⇌ chenodiol [cytosol] + HCO3- [extracellular] + S-glutathionyl-2-4-dinitrobenzene [extracellular]
   Genes: SLC7A9 or SLCO1A2 or SLCO1B3
   Evidence: PMID 11076394, 11076396, 14579113

8. MAR01888
   chenodiol [extracellular] + HCO3- [cytosol] + S-glutathionyl-ethacrynic acid [cytosol] ⇌ chenodiol [cytosol] + HCO3- [extracellular] + S-glutathionyl-ethacrynic acid [extracellular]
   Genes: SLC7A9 or SLCO1A2 or SLCO1B3
   Evidence: PMID 11076394, 11076396, 14579113

9. MAR01889
   glutathionyl-leukotriene C4 [cytosol] + HCO3- [cytosol] + taurocholate [extracellular] ⇌ glutathionyl-leukotriene C4 [extracellular] + HCO3- [extracellular] + taurocholate [cytosol]
   Genes: SLC7A9 or SLCO1A2 or SLCO1B3
   Evidence: PMID 11076394, 11076396, 14579113

10. MAR01870
   ATP [cytosol] + H2O [cytosol] + taurocholate [cytosol] → ADP [cytosol] + H+ [cytosol] + Pi [cytosol] + taurocholate [extracellular]
   Genes: ABCB11 or ABCC3 or ABCC4 or SLC51A or SLC51B or ABCC11
   Evidence: PMID 12663868, 17404808, 11076396

11. MAR01865
   2 Na+ [extracellular] + taurocholate [extracellular] → 2 Na+ [cytosol] + taurocholate [cytosol]
   Genes: SLC10A1 or SLC10A2
   Evidence: PMID 11076396, 11819755, 17404808, 6384004 Closed in the default model.

12. MAR01877
   GSH [cytosol] + HCO3- [cytosol] + taurocholate [extracellular] → GSH [extracellular] + HCO3- [extracellular] + taurocholate [cytosol]
   Genes: SLC7A9 or SLCO1A2 or SLCO1B3
   Evidence: PMID 11076394, 11076396, 14579113 Closed in the default model.

13. MAR01890
   HCO3- [cytosol] + S-glutathionyl-2-4-dinitrobenzene [cytosol] + taurocholate [extracellular] → HCO3- [extracellular] + S-glutathionyl-2-4-dinitrobenzene [extracellular] + taurocholate [cytosol]
   Genes: SLC7A9 or SLCO1A2 or SLCO1B3
   Evidence: PMID 11076394, 11076396, 14579113 Closed in the default model.

14. MAR01891
   HCO3- [cytosol] + S-glutathionyl-ethacrynic acid [cytosol] + taurocholate [extracellular] → HCO3- [extracellular] + S-glutathionyl-ethacrynic acid [extracellular] + taurocholate [cytosol]
   Genes: SLC7A9 or SLCO1A2 or SLCO1B3
   Evidence: PMID 11076394, 11076396, 14579113 Closed in the default model.

15. MAR01880
   cholate [extracellular] + glutathionyl-leukotriene C4 [cytosol] + HCO3- [cytosol] → cholate [cytosol] + glutathionyl-leukotriene C4 [extracellular] + HCO3- [extracellular]
   Genes: SLC7A9 or SLCO1A2 or SLCO1B3
   Evidence: PMID 11076394, 11076396, 14579113 Closed in the default model.

16. MAR01881
   cholate [extracellular] + HCO3- [cytosol] + S-glutathionyl-2-4-dinitrobenzene [cytosol] → cholate [cytosol] + HCO3- [extracellular] + S-glutathionyl-2-4-dinitrobenzene [extracellular]
   Genes: SLC7A9 or SLCO1A2 or SLCO1B3
   Evidence: PMID 11076394, 11076396, 14579113 Closed in the default model.

17. MAR01882
   cholate [extracellular] + HCO3- [cytosol] + S-glutathionyl-ethacrynic acid [cytosol] → cholate [cytosol] + HCO3- [extracellular] + S-glutathionyl-ethacrynic acid [extracellular]
   Genes: SLC7A9 or SLCO1A2 or SLCO1B3
   Evidence: PMID 11076394, 11076396, 14579113 Closed in the default model.

18. MAR01896
   ATP [cytosol] + bilirubin-bisglucuronoside [cytosol] + H2O [cytosol] → ADP [cytosol] + bilirubin-bisglucuronoside [extracellular] + H+ [cytosol] + Pi [cytosol]
   Genes: ABCC2 or ABCC1 or ABCC3
   Evidence: PMID 16983557, 16847695 Closed in the default model.

19. MAR01862
   glycocholate [extracellular] + Na+ [extracellular] → glycocholate [cytosol] + Na+ [cytosol]
   Genes: SLC10A1 or SLC10A2
   Evidence: PMID 15297262 Closed in the default model.

20. MAR01868
   ATP [cytosol] + glycocholate [cytosol] + H2O [cytosol] → ADP [cytosol] + glycocholate [extracellular] + H+ [cytosol] + Pi [cytosol]
   Genes: ABCB11 or ABCC3 or ABCC4 or SLC51A or SLC51B or ABCC11
   Evidence: PMID 12663868, 17404808, 11076396

21. MAR01863
   glycocholate [extracellular] + 2 Na+ [extracellular] → glycocholate [cytosol] + 2 Na+ [cytosol]
   Genes: SLC10A1 or SLC10A2
   Evidence: PMID 11076396, 11819755, 17404808, 6384004 Closed in the default model.

22. MAR01876
   glycocholate [extracellular] + GSH [cytosol] + HCO3- [cytosol] → glycocholate [cytosol] + GSH [extracellular] + HCO3- [extracellular]
   Genes: SLC7A9 or SLCO1A2 or SLCO1B3
   Evidence: PMID 11076394, 11076396, 14579113 Closed in the default model.

23. MAR01883
   glutathionyl-leukotriene C4 [cytosol] + glycocholate [extracellular] + HCO3- [cytosol] → glutathionyl-leukotriene C4 [extracellular] + glycocholate [cytosol] + HCO3- [extracellular]
   Genes: SLC7A9 or SLCO1A2 or SLCO1B3
   Evidence: PMID 11076394, 11076396, 14579113 Closed in the default model.

24. MAR01884
   glycocholate [extracellular] + HCO3- [cytosol] + S-glutathionyl-2-4-dinitrobenzene [cytosol] → glycocholate [cytosol] + HCO3- [extracellular] + S-glutathionyl-2-4-dinitrobenzene [extracellular]
   Genes: SLC7A9 or SLCO1A2 or SLCO1B3
   Evidence: PMID 11076394, 11076396, 14579113 Closed in the default model.

25. MAR01885
   glycocholate [extracellular] + HCO3- [cytosol] + S-glutathionyl-ethacrynic acid [cytosol] → glycocholate [cytosol] + HCO3- [extracellular] + S-glutathionyl-ethacrynic acid [extracellular]
   Genes: SLC7A9 or SLCO1A2 or SLCO1B3
   Evidence: PMID 11076394, 11076396, 14579113 Closed in the default model.

26. MAR01866
   2 Na+ [extracellular] + taurochenodeoxycholate [extracellular] → 2 Na+ [cytosol] + taurochenodeoxycholate [cytosol]
   Genes: SLC10A1 or SLC10A2
   Evidence: PMID 11076396, 11819755, 17404808, 6384004 Closed in the default model.

27. MAR01872
   ATP [cytosol] + H2O [cytosol] + taurochenodeoxycholate [cytosol] → ADP [cytosol] + H+ [cytosol] + Pi [cytosol] + taurochenodeoxycholate [extracellular]
   Genes: ABCB11 or ABCC1 or ABCC3 or ABCC4 or SLC51A or SLC51B
   Evidence: PMID 12663868, 17404808, 11076396

28. MAR01879
   GSH [cytosol] + HCO3- [cytosol] + taurochenodeoxycholate [extracellular] → GSH [extracellular] + HCO3- [extracellular] + taurochenodeoxycholate [cytosol]
   Genes: SLC7A9 or SLCO1A2 or SLCO1B3
   Evidence: PMID 11076394, 11076396, 14579113 Closed in the default model.

29. MAR01892
   glutathionyl-leukotriene C4 [cytosol] + HCO3- [cytosol] + taurochenodeoxycholate [extracellular] → glutathionyl-leukotriene C4 [extracellular] + HCO3- [extracellular] + taurochenodeoxycholate [cytosol]
   Genes: SLC7A9 or SLCO1A2 or SLCO1B3
   Evidence: PMID 11076394, 11076396, 14579113 Closed in the default model.

30. MAR01893
   HCO3- [cytosol] + S-glutathionyl-2-4-dinitrobenzene [cytosol] + taurochenodeoxycholate [extracellular] → HCO3- [extracellular] + S-glutathionyl-2-4-dinitrobenzene [extracellular] + taurochenodeoxycholate [cytosol]
   Genes: SLC7A9 or SLCO1A2 or SLCO1B3
   Evidence: PMID 11076394, 11076396, 14579113 Closed in the default model.

31. MAR01894
   HCO3- [cytosol] + S-glutathionyl-ethacrynic acid [cytosol] + taurochenodeoxycholate [extracellular] → HCO3- [extracellular] + S-glutathionyl-ethacrynic acid [extracellular] + taurochenodeoxycholate [cytosol]
   Genes: SLC7A9 or SLCO1A2 or SLCO1B3
   Evidence: PMID 11076394, 11076396, 14579113 Closed in the default model.

32. MAR01867
   glycochenodeoxycholate [extracellular] + 2 Na+ [extracellular] → glycochenodeoxycholate [cytosol] + 2 Na+ [cytosol]
   Genes: SLC10A1 or SLC10A2
   Evidence: PMID 11076396, 11819755, 17404808, 6384004 Closed in the default model.

33. MAR01874
   ATP [cytosol] + glycochenodeoxycholate [cytosol] + H2O [cytosol] → ADP [cytosol] + glycochenodeoxycholate [extracellular] + H+ [cytosol] + Pi [cytosol]
   Genes: ABCB11 or ABCC3 or ABCC4 or SLC51A or SLC51B
   Evidence: PMID 12663868, 17404808, 11076396

Genes: STS, SLC27A5, SLC27A2, ABCC2, ABCC1, SLC10A1, SLC10A2, ABCB11, ABCC3, ABCC4, SLC51A, SLC51B, ABCC11, SLC7A9, SLCO1A2, SLCO1B3